Pathway: Phosphotransferase system (PTS) - Butyrate-producing bacterium SM4/1
KEGG pathway bprm02060
Organism: Butyrate-producing bacterium SM4/1 (Prokaryotes > Bacteria > Clostridia > unclassified Eubacteriales)
The steps and any description are KEGG's general ones. This genome's genes are matched to them by orthology.
Only part of this genome's gene assignments is listed here.
Class: Environmental Information Processing > Membrane transport

The phosphoenolpyruvate (PEP)-dependent phosphotransferase system (PTS) is a major mechanism used by bacteria for uptake of carbohydrates, particularly hexoses, hexitols, and disaccharides, where the source of energy is from PEP. The PTS consists of two general components, enzyme I (EI) and histidine phosphocarrier protein (HPr), and of membrane-bound sugar specific permeases (enzymes II). Each enzyme II (EII) complex consists of one or two hydrophobic integral membrane domains (domains C and D) and two hydrophilic domains (domains A and B). EII complexes may exist as distinct proteins or as a single multidomain protein. The PTS catalyzes the uptake of carbohydrates and their conversion into their respective phosphoesters during transport. There are four successive phosphoryl transfers in the PTS. Initial autophosphorylation of EI, using PEP as a substrate, is followed by transfer of the phosphoryl group from EI to HPr. EIIA catalyzes the self-phosphoryl transfer from HPr after which the phosphoryl group is transferred to histidine or cysteine residues of EIIB. The sugar is transported through the membrane-bound EIIC and is phosphorylated by the appropriate sugar-specific EIIB.

## Interactions and regulation (reference wiring, genes placed by orthology)
- Key: -> activation, -| inhibition, => induced expression, =| repressed expression, --- binding, -+- dissociation, ..> indirect effect, -/- lost interaction, ... state change.
- Arbutin/Salicin is linked to CL3_30500 [bglF] (relation type not given)
- CL3_30500 [bglF] is linked to Arbutin 6-phosphate/Salicin 6-phosphate (relation type not given)
- alpha,alpha-Trehalose is linked to CL3_03470 [treB] (relation type not given)
- CL3_03470 [treB] is linked to alpha,alpha'-Trehalose 6-phosphate (relation type not given)

## Genes
- CL3_30500: beta-glucoside PTS system EIICBA component [K02757; EC 2.7.1.-]
- CL3_03470: trehalose PTS system EIIBC or EIIBCA component [K02819; EC 2.7.1.201]
- CL3_28130: phosphoenolpyruvate-protein phosphotransferase (PTS system enzyme I) [K08483; EC 2.7.3.9]
